Model Exported from COBRA Toolbox (hongzhonglu/yeast_GEM_multi_omics_analysis): Sphingoglycolipid metabolism
Organism: Saccharomyces cerevisiae S288C
85 reactions and 3 genes.

1. inositolphosphotransferase (PI (1-16:0, 2-16:1) MIPC-A (C24)) (r_3348)
   mannosylinositol phosphorylceramide A (C24) + 1-phosphatidyl-1D-myo-inositol (1-16:0, 2-16:1) => inositol phosphomannosylinositol phosphoceramide A (C24) + diglyceride (1-16:0, 2-16:1)  (cytoplasm)
   Genes: IPT1

2. inositolphosphotransferase (PI (1-16:1, 2-16:1) MIPC-A (C24)) (r_3349)
   mannosylinositol phosphorylceramide A (C24) + 1-phosphatidyl-1D-myo-inositol (1-16:1, 2-16:1) => inositol phosphomannosylinositol phosphoceramide A (C24) + diglyceride (1-16:1, 2-16:1)  (cytoplasm)
   Genes: IPT1

3. inositolphosphotransferase (PI (1-18:0, 2-16:1) MIPC-A (C24)) (r_3350)
   mannosylinositol phosphorylceramide A (C24) + 1-phosphatidyl-1D-myo-inositol (1-18:0, 2-16:1) => inositol phosphomannosylinositol phosphoceramide A (C24) + diglyceride (1-18:0, 2-16:1)  (cytoplasm)
   Genes: IPT1

4. inositolphosphotransferase (PI (1-18:1, 2-16:1) MIPC-A (C24)) (r_3351)
   mannosylinositol phosphorylceramide A (C24) + 1-phosphatidyl-1D-myo-inositol (1-18:1, 2-16:1) => inositol phosphomannosylinositol phosphoceramide A (C24) + diglyceride (1-18:1, 2-16:1)  (cytoplasm)
   Genes: IPT1

5. inositolphosphotransferase (PI (1-16:0, 2-18:1) MIPC-A (C24)) (r_3352)
   mannosylinositol phosphorylceramide A (C24) + 1-phosphatidyl-1D-myo-inositol (1-16:0, 2-18:1) => inositol phosphomannosylinositol phosphoceramide A (C24) + diglyceride (1-16:0, 2-18:1)  (cytoplasm)
   Genes: IPT1

6. inositolphosphotransferase (PI (1-16:1, 2-18:1) MIPC-A (C24)) (r_3353)
   mannosylinositol phosphorylceramide A (C24) + 1-phosphatidyl-1D-myo-inositol (1-16:1, 2-18:1) => inositol phosphomannosylinositol phosphoceramide A (C24) + diglyceride (1-16:1, 2-18:1)  (cytoplasm)
   Genes: IPT1

7. inositolphosphotransferase (PI (1-18:0, 2-18:1) MIPC-A (C24)) (r_3354)
   mannosylinositol phosphorylceramide A (C24) + 1-phosphatidyl-1D-myo-inositol (1-18:0, 2-18:1) => inositol phosphomannosylinositol phosphoceramide A (C24) + diglyceride (1-18:0, 2-18:1)  (cytoplasm)
   Genes: IPT1

8. inositolphosphotransferase (PI (1-18:1, 2-18:1) MIPC-A (C24)) (r_3355)
   mannosylinositol phosphorylceramide A (C24) + 1-phosphatidyl-1D-myo-inositol (1-18:1, 2-18:1) => inositol phosphomannosylinositol phosphoceramide A (C24) + diglyceride (1-18:1, 2-18:1)  (cytoplasm)
   Genes: IPT1

9. inositolphosphotransferase (PI (1-16:0, 2-16:1) MIPC-A (C26)) (r_3356)
   mannosylinositol phosphorylceramide A (C26) + 1-phosphatidyl-1D-myo-inositol (1-16:0, 2-16:1) => inositol phosphomannosylinositol phosphoceramide A (C26) + diglyceride (1-16:0, 2-16:1)  (cytoplasm)
   Genes: IPT1

10. inositolphosphotransferase (PI (1-16:1, 2-16:1) MIPC-A (C26)) (r_3357)
   mannosylinositol phosphorylceramide A (C26) + 1-phosphatidyl-1D-myo-inositol (1-16:1, 2-16:1) => inositol phosphomannosylinositol phosphoceramide A (C26) + diglyceride (1-16:1, 2-16:1)  (cytoplasm)
   Genes: IPT1

11. inositolphosphotransferase (PI (1-18:0, 2-16:1) MIPC-A (C26)) (r_3358)
   mannosylinositol phosphorylceramide A (C26) + 1-phosphatidyl-1D-myo-inositol (1-18:0, 2-16:1) => inositol phosphomannosylinositol phosphoceramide A (C26) + diglyceride (1-18:0, 2-16:1)  (cytoplasm)
   Genes: IPT1

12. inositolphosphotransferase (PI (1-18:1, 2-16:1) MIPC-A (C26)) (r_3359)
   mannosylinositol phosphorylceramide A (C26) + 1-phosphatidyl-1D-myo-inositol (1-18:1, 2-16:1) => inositol phosphomannosylinositol phosphoceramide A (C26) + diglyceride (1-18:1, 2-16:1)  (cytoplasm)
   Genes: IPT1

13. inositolphosphotransferase (PI (1-16:0, 2-18:1) MIPC-A (C26)) (r_3360)
   mannosylinositol phosphorylceramide A (C26) + 1-phosphatidyl-1D-myo-inositol (1-16:0, 2-18:1) => inositol phosphomannosylinositol phosphoceramide A (C26) + diglyceride (1-16:0, 2-18:1)  (cytoplasm)
   Genes: IPT1

14. inositolphosphotransferase (PI (1-16:1, 2-18:1) MIPC-A (C26)) (r_3361)
   mannosylinositol phosphorylceramide A (C26) + 1-phosphatidyl-1D-myo-inositol (1-16:1, 2-18:1) => inositol phosphomannosylinositol phosphoceramide A (C26) + diglyceride (1-16:1, 2-18:1)  (cytoplasm)
   Genes: IPT1

15. inositolphosphotransferase (PI (1-18:0, 2-18:1) MIPC-A (C26)) (r_3362)
   mannosylinositol phosphorylceramide A (C26) + 1-phosphatidyl-1D-myo-inositol (1-18:0, 2-18:1) => inositol phosphomannosylinositol phosphoceramide A (C26) + diglyceride (1-18:0, 2-18:1)  (cytoplasm)
   Genes: IPT1

16. inositolphosphotransferase (PI (1-18:1, 2-18:1) MIPC-A (C26)) (r_3363)
   mannosylinositol phosphorylceramide A (C26) + 1-phosphatidyl-1D-myo-inositol (1-18:1, 2-18:1) => inositol phosphomannosylinositol phosphoceramide A (C26) + diglyceride (1-18:1, 2-18:1)  (cytoplasm)
   Genes: IPT1

17. inositolphosphotransferase (PI (1-16:0, 2-16:1) MIPC-B' (C24)) (r_3364)
   mannosylinositol phosphorylceramide B' (C24) + 1-phosphatidyl-1D-myo-inositol (1-16:0, 2-16:1) => inositol phosphomannosylinositol phosphoceramide B' (C24) + diglyceride (1-16:0, 2-16:1)  (cytoplasm)
   Genes: IPT1

18. inositolphosphotransferase (PI (1-16:1, 2-16:1) MIPC-B' (C24)) (r_3365)
   mannosylinositol phosphorylceramide B' (C24) + 1-phosphatidyl-1D-myo-inositol (1-16:1, 2-16:1) => inositol phosphomannosylinositol phosphoceramide B' (C24) + diglyceride (1-16:1, 2-16:1)  (cytoplasm)
   Genes: IPT1

19. inositolphosphotransferase (PI (1-18:0, 2-16:1) MIPC-B' (C24)) (r_3366)
   mannosylinositol phosphorylceramide B' (C24) + 1-phosphatidyl-1D-myo-inositol (1-18:0, 2-16:1) => inositol phosphomannosylinositol phosphoceramide B' (C24) + diglyceride (1-18:0, 2-16:1)  (cytoplasm)
   Genes: IPT1

20. inositolphosphotransferase (PI (1-18:1, 2-16:1) MIPC-B' (C24)) (r_3367)
   mannosylinositol phosphorylceramide B' (C24) + 1-phosphatidyl-1D-myo-inositol (1-18:1, 2-16:1) => inositol phosphomannosylinositol phosphoceramide B' (C24) + diglyceride (1-18:1, 2-16:1)  (cytoplasm)
   Genes: IPT1

21. inositolphosphotransferase (PI (1-16:0, 2-18:1) MIPC-B' (C24)) (r_3368)
   mannosylinositol phosphorylceramide B' (C24) + 1-phosphatidyl-1D-myo-inositol (1-16:0, 2-18:1) => inositol phosphomannosylinositol phosphoceramide B' (C24) + diglyceride (1-16:0, 2-18:1)  (cytoplasm)
   Genes: IPT1

22. inositolphosphotransferase (PI (1-16:1, 2-18:1) MIPC-B' (C24)) (r_3369)
   mannosylinositol phosphorylceramide B' (C24) + 1-phosphatidyl-1D-myo-inositol (1-16:1, 2-18:1) => inositol phosphomannosylinositol phosphoceramide B' (C24) + diglyceride (1-16:1, 2-18:1)  (cytoplasm)
   Genes: IPT1

23. inositolphosphotransferase (PI (1-18:0, 2-18:1) MIPC-B' (C24)) (r_3370)
   mannosylinositol phosphorylceramide B' (C24) + 1-phosphatidyl-1D-myo-inositol (1-18:0, 2-18:1) => inositol phosphomannosylinositol phosphoceramide B' (C24) + diglyceride (1-18:0, 2-18:1)  (cytoplasm)
   Genes: IPT1

24. inositolphosphotransferase (PI (1-18:1, 2-18:1) MIPC-B' (C24)) (r_3371)
   mannosylinositol phosphorylceramide B' (C24) + 1-phosphatidyl-1D-myo-inositol (1-18:1, 2-18:1) => inositol phosphomannosylinositol phosphoceramide B' (C24) + diglyceride (1-18:1, 2-18:1)  (cytoplasm)
   Genes: IPT1

25. inositolphosphotransferase (PI (1-16:0, 2-16:1) MIPC-B' (C26)) (r_3372)
   mannosylinositol phosphorylceramide B' (C26) + 1-phosphatidyl-1D-myo-inositol (1-16:0, 2-16:1) => inositol phosphomannosylinositol phosphoceramide B' (C26) + diglyceride (1-16:0, 2-16:1)  (cytoplasm)
   Genes: IPT1

26. inositolphosphotransferase (PI (1-16:1, 2-16:1) MIPC-B' (C26)) (r_3373)
   mannosylinositol phosphorylceramide B' (C26) + 1-phosphatidyl-1D-myo-inositol (1-16:1, 2-16:1) => inositol phosphomannosylinositol phosphoceramide B' (C26) + diglyceride (1-16:1, 2-16:1)  (cytoplasm)
   Genes: IPT1

27. inositolphosphotransferase (PI (1-18:0, 2-16:1) MIPC-B' (C26)) (r_3374)
   mannosylinositol phosphorylceramide B' (C26) + 1-phosphatidyl-1D-myo-inositol (1-18:0, 2-16:1) => inositol phosphomannosylinositol phosphoceramide B' (C26) + diglyceride (1-18:0, 2-16:1)  (cytoplasm)
   Genes: IPT1

28. inositolphosphotransferase (PI (1-18:1, 2-16:1) MIPC-B' (C26)) (r_3375)
   mannosylinositol phosphorylceramide B' (C26) + 1-phosphatidyl-1D-myo-inositol (1-18:1, 2-16:1) => inositol phosphomannosylinositol phosphoceramide B' (C26) + diglyceride (1-18:1, 2-16:1)  (cytoplasm)
   Genes: IPT1

29. inositolphosphotransferase (PI (1-16:0, 2-18:1) MIPC-B' (C26)) (r_3376)
   mannosylinositol phosphorylceramide B' (C26) + 1-phosphatidyl-1D-myo-inositol (1-16:0, 2-18:1) => inositol phosphomannosylinositol phosphoceramide B' (C26) + diglyceride (1-16:0, 2-18:1)  (cytoplasm)
   Genes: IPT1

30. inositolphosphotransferase (PI (1-16:1, 2-18:1) MIPC-B' (C26)) (r_3377)
   mannosylinositol phosphorylceramide B' (C26) + 1-phosphatidyl-1D-myo-inositol (1-16:1, 2-18:1) => inositol phosphomannosylinositol phosphoceramide B' (C26) + diglyceride (1-16:1, 2-18:1)  (cytoplasm)
   Genes: IPT1

31. inositolphosphotransferase (PI (1-18:0, 2-18:1) MIPC-B' (C26)) (r_3378)
   mannosylinositol phosphorylceramide B' (C26) + 1-phosphatidyl-1D-myo-inositol (1-18:0, 2-18:1) => inositol phosphomannosylinositol phosphoceramide B' (C26) + diglyceride (1-18:0, 2-18:1)  (cytoplasm)
   Genes: IPT1

32. inositolphosphotransferase (PI (1-18:1, 2-18:1) MIPC-B' (C26)) (r_3379)
   mannosylinositol phosphorylceramide B' (C26) + 1-phosphatidyl-1D-myo-inositol (1-18:1, 2-18:1) => inositol phosphomannosylinositol phosphoceramide B' (C26) + diglyceride (1-18:1, 2-18:1)  (cytoplasm)
   Genes: IPT1

33. inositolphosphotransferase (PI (1-16:0, 2-16:1) MIPC-B (C24)) (r_3380)
   mannosylinositol phosphorylceramide B (C24) + 1-phosphatidyl-1D-myo-inositol (1-16:0, 2-16:1) => inositol phosphomannosylinositol phosphoceramide B (C24) + diglyceride (1-16:0, 2-16:1)  (cytoplasm)
   Genes: IPT1

34. inositolphosphotransferase (PI (1-16:1, 2-16:1) MIPC-B (C24)) (r_3381)
   mannosylinositol phosphorylceramide B (C24) + 1-phosphatidyl-1D-myo-inositol (1-16:1, 2-16:1) => inositol phosphomannosylinositol phosphoceramide B (C24) + diglyceride (1-16:1, 2-16:1)  (cytoplasm)
   Genes: IPT1

35. inositolphosphotransferase (PI (1-18:0, 2-16:1) MIPC-B (C24)) (r_3382)
   mannosylinositol phosphorylceramide B (C24) + 1-phosphatidyl-1D-myo-inositol (1-18:0, 2-16:1) => inositol phosphomannosylinositol phosphoceramide B (C24) + diglyceride (1-18:0, 2-16:1)  (cytoplasm)
   Genes: IPT1

36. inositolphosphotransferase (PI (1-18:1, 2-16:1) MIPC-B (C24)) (r_3383)
   mannosylinositol phosphorylceramide B (C24) + 1-phosphatidyl-1D-myo-inositol (1-18:1, 2-16:1) => inositol phosphomannosylinositol phosphoceramide B (C24) + diglyceride (1-18:1, 2-16:1)  (cytoplasm)
   Genes: IPT1

37. inositolphosphotransferase (PI (1-16:0, 2-18:1) MIPC-B (C24)) (r_3384)
   mannosylinositol phosphorylceramide B (C24) + 1-phosphatidyl-1D-myo-inositol (1-16:0, 2-18:1) => inositol phosphomannosylinositol phosphoceramide B (C24) + diglyceride (1-16:0, 2-18:1)  (cytoplasm)
   Genes: IPT1

38. inositolphosphotransferase (PI (1-16:1, 2-18:1) MIPC-B (C24)) (r_3385)
   mannosylinositol phosphorylceramide B (C24) + 1-phosphatidyl-1D-myo-inositol (1-16:1, 2-18:1) => inositol phosphomannosylinositol phosphoceramide B (C24) + diglyceride (1-16:1, 2-18:1)  (cytoplasm)
   Genes: IPT1

39. inositolphosphotransferase (PI (1-18:0, 2-18:1) MIPC-B (C24)) (r_3386)
   mannosylinositol phosphorylceramide B (C24) + 1-phosphatidyl-1D-myo-inositol (1-18:0, 2-18:1) => inositol phosphomannosylinositol phosphoceramide B (C24) + diglyceride (1-18:0, 2-18:1)  (cytoplasm)
   Genes: IPT1

40. inositolphosphotransferase (PI (1-18:1, 2-18:1) MIPC-B (C24)) (r_3387)
   mannosylinositol phosphorylceramide B (C24) + 1-phosphatidyl-1D-myo-inositol (1-18:1, 2-18:1) => inositol phosphomannosylinositol phosphoceramide B (C24) + diglyceride (1-18:1, 2-18:1)  (cytoplasm)
   Genes: IPT1

41. inositolphosphotransferase (PI (1-16:0, 2-16:1) MIPC-B (C26)) (r_3388)
   mannosylinositol phosphorylceramide B (C26) + 1-phosphatidyl-1D-myo-inositol (1-16:0, 2-16:1) => inositol phosphomannosylinositol phosphoceramide B (C26) + diglyceride (1-16:0, 2-16:1)  (cytoplasm)
   Genes: IPT1

42. inositolphosphotransferase (PI (1-16:1, 2-16:1) MIPC-B (C26)) (r_3389)
   mannosylinositol phosphorylceramide B (C26) + 1-phosphatidyl-1D-myo-inositol (1-16:1, 2-16:1) => inositol phosphomannosylinositol phosphoceramide B (C26) + diglyceride (1-16:1, 2-16:1)  (cytoplasm)
   Genes: IPT1

43. inositolphosphotransferase (PI (1-18:0, 2-16:1) MIPC-B (C26)) (r_3390)
   mannosylinositol phosphorylceramide B (C26) + 1-phosphatidyl-1D-myo-inositol (1-18:0, 2-16:1) => inositol phosphomannosylinositol phosphoceramide B (C26) + diglyceride (1-18:0, 2-16:1)  (cytoplasm)
   Genes: IPT1

44. inositolphosphotransferase (PI (1-18:1, 2-16:1) MIPC-B (C26)) (r_3391)
   mannosylinositol phosphorylceramide B (C26) + 1-phosphatidyl-1D-myo-inositol (1-18:1, 2-16:1) => inositol phosphomannosylinositol phosphoceramide B (C26) + diglyceride (1-18:1, 2-16:1)  (cytoplasm)
   Genes: IPT1

45. inositolphosphotransferase (PI (1-16:0, 2-18:1) MIPC-B (C26)) (r_3392)
   mannosylinositol phosphorylceramide B (C26) + 1-phosphatidyl-1D-myo-inositol (1-16:0, 2-18:1) => inositol phosphomannosylinositol phosphoceramide B (C26) + diglyceride (1-16:0, 2-18:1)  (cytoplasm)
   Genes: IPT1

46. inositolphosphotransferase (PI (1-16:1, 2-18:1) MIPC-B (C26)) (r_3393)
   mannosylinositol phosphorylceramide B (C26) + 1-phosphatidyl-1D-myo-inositol (1-16:1, 2-18:1) => inositol phosphomannosylinositol phosphoceramide B (C26) + diglyceride (1-16:1, 2-18:1)  (cytoplasm)
   Genes: IPT1

47. inositolphosphotransferase (PI (1-18:0, 2-18:1) MIPC-B (C26)) (r_3394)
   mannosylinositol phosphorylceramide B (C26) + 1-phosphatidyl-1D-myo-inositol (1-18:0, 2-18:1) => inositol phosphomannosylinositol phosphoceramide B (C26) + diglyceride (1-18:0, 2-18:1)  (cytoplasm)
   Genes: IPT1

48. inositolphosphotransferase (PI (1-18:1, 2-18:1) MIPC-B (C26)) (r_3395)
   mannosylinositol phosphorylceramide B (C26) + 1-phosphatidyl-1D-myo-inositol (1-18:1, 2-18:1) => inositol phosphomannosylinositol phosphoceramide B (C26) + diglyceride (1-18:1, 2-18:1)  (cytoplasm)
   Genes: IPT1

49. inositolphosphotransferase (PI (1-16:0, 2-16:1) MIPC-C (C24)) (r_3396)
   mannosylinositol phosphorylceramide C (C24) + 1-phosphatidyl-1D-myo-inositol (1-16:0, 2-16:1) => inositol phosphomannosylinositol phosphoceramide C (C24) + diglyceride (1-16:0, 2-16:1)  (cytoplasm)
   Genes: IPT1

50. inositolphosphotransferase (PI (1-16:1, 2-16:1) MIPC-C (C24)) (r_3397)
   mannosylinositol phosphorylceramide C (C24) + 1-phosphatidyl-1D-myo-inositol (1-16:1, 2-16:1) => inositol phosphomannosylinositol phosphoceramide C (C24) + diglyceride (1-16:1, 2-16:1)  (cytoplasm)
   Genes: IPT1

51. inositolphosphotransferase (PI (1-18:0, 2-16:1) MIPC-C (C24)) (r_3398)
   mannosylinositol phosphorylceramide C (C24) + 1-phosphatidyl-1D-myo-inositol (1-18:0, 2-16:1) => inositol phosphomannosylinositol phosphoceramide C (C24) + diglyceride (1-18:0, 2-16:1)  (cytoplasm)
   Genes: IPT1

52. inositolphosphotransferase (PI (1-18:1, 2-16:1) MIPC-C (C24)) (r_3399)
   mannosylinositol phosphorylceramide C (C24) + 1-phosphatidyl-1D-myo-inositol (1-18:1, 2-16:1) => inositol phosphomannosylinositol phosphoceramide C (C24) + diglyceride (1-18:1, 2-16:1)  (cytoplasm)
   Genes: IPT1

53. inositolphosphotransferase (PI (1-16:0, 2-18:1) MIPC-C (C24)) (r_3400)
   mannosylinositol phosphorylceramide C (C24) + 1-phosphatidyl-1D-myo-inositol (1-16:0, 2-18:1) => inositol phosphomannosylinositol phosphoceramide C (C24) + diglyceride (1-16:0, 2-18:1)  (cytoplasm)
   Genes: IPT1

54. inositolphosphotransferase (PI (1-16:1, 2-18:1) MIPC-C (C24)) (r_3401)
   mannosylinositol phosphorylceramide C (C24) + 1-phosphatidyl-1D-myo-inositol (1-16:1, 2-18:1) => inositol phosphomannosylinositol phosphoceramide C (C24) + diglyceride (1-16:1, 2-18:1)  (cytoplasm)
   Genes: IPT1

55. inositolphosphotransferase (PI (1-18:0, 2-18:1) MIPC-C (C24)) (r_3402)
   mannosylinositol phosphorylceramide C (C24) + 1-phosphatidyl-1D-myo-inositol (1-18:0, 2-18:1) => inositol phosphomannosylinositol phosphoceramide C (C24) + diglyceride (1-18:0, 2-18:1)  (cytoplasm)
   Genes: IPT1

56. inositolphosphotransferase (PI (1-18:1, 2-18:1) MIPC-C (C24)) (r_3403)
   mannosylinositol phosphorylceramide C (C24) + 1-phosphatidyl-1D-myo-inositol (1-18:1, 2-18:1) => inositol phosphomannosylinositol phosphoceramide C (C24) + diglyceride (1-18:1, 2-18:1)  (cytoplasm)
   Genes: IPT1

57. inositolphosphotransferase (PI (1-16:0, 2-16:1) MIPC-C (C26)) (r_3404)
   mannosylinositol phosphorylceramide C (C26) + 1-phosphatidyl-1D-myo-inositol (1-16:0, 2-16:1) => inositol phosphomannosylinositol phosphoceramide C (C26) + diglyceride (1-16:0, 2-16:1)  (cytoplasm)
   Genes: IPT1

58. inositolphosphotransferase (PI (1-16:1, 2-16:1) MIPC-C (C26)) (r_3405)
   mannosylinositol phosphorylceramide C (C26) + 1-phosphatidyl-1D-myo-inositol (1-16:1, 2-16:1) => inositol phosphomannosylinositol phosphoceramide C (C26) + diglyceride (1-16:1, 2-16:1)  (cytoplasm)
   Genes: IPT1

59. inositolphosphotransferase (PI (1-18:0, 2-16:1) MIPC-C (C26)) (r_3406)
   mannosylinositol phosphorylceramide C (C26) + 1-phosphatidyl-1D-myo-inositol (1-18:0, 2-16:1) => inositol phosphomannosylinositol phosphoceramide C (C26) + diglyceride (1-18:0, 2-16:1)  (cytoplasm)
   Genes: IPT1

60. inositolphosphotransferase (PI (1-18:1, 2-16:1) MIPC-C (C26)) (r_3407)
   mannosylinositol phosphorylceramide C (C26) + 1-phosphatidyl-1D-myo-inositol (1-18:1, 2-16:1) => inositol phosphomannosylinositol phosphoceramide C (C26) + diglyceride (1-18:1, 2-16:1)  (cytoplasm)
   Genes: IPT1

61. inositolphosphotransferase (PI (1-16:0, 2-18:1) MIPC-C (C26)) (r_3408)
   mannosylinositol phosphorylceramide C (C26) + 1-phosphatidyl-1D-myo-inositol (1-16:0, 2-18:1) => inositol phosphomannosylinositol phosphoceramide C (C26) + diglyceride (1-16:0, 2-18:1)  (cytoplasm)
   Genes: IPT1

62. inositolphosphotransferase (PI (1-16:1, 2-18:1) MIPC-C (C26)) (r_3409)
   mannosylinositol phosphorylceramide C (C26) + 1-phosphatidyl-1D-myo-inositol (1-16:1, 2-18:1) => inositol phosphomannosylinositol phosphoceramide C (C26) + diglyceride (1-16:1, 2-18:1)  (cytoplasm)
   Genes: IPT1

63. inositolphosphotransferase (PI (1-18:0, 2-18:1) MIPC-C (C26)) (r_3410)
   mannosylinositol phosphorylceramide C (C26) + 1-phosphatidyl-1D-myo-inositol (1-18:0, 2-18:1) => inositol phosphomannosylinositol phosphoceramide C (C26) + diglyceride (1-18:0, 2-18:1)  (cytoplasm)
   Genes: IPT1

64. inositolphosphotransferase (PI (1-18:1, 2-18:1) MIPC-C (C26)) (r_3411)
   mannosylinositol phosphorylceramide C (C26) + 1-phosphatidyl-1D-myo-inositol (1-18:1, 2-18:1) => inositol phosphomannosylinositol phosphoceramide C (C26) + diglyceride (1-18:1, 2-18:1)  (cytoplasm)
   Genes: IPT1

65. inositolphosphotransferase (PI (1-16:0, 2-16:1) MIPC-D (C24)) (r_3412)
   mannosylinositol phosphorylceramide D (C24) + 1-phosphatidyl-1D-myo-inositol (1-16:0, 2-16:1) => inositol phosphomannosylinositol phosphoceramide D (C24) + diglyceride (1-16:0, 2-16:1)  (cytoplasm)
   Genes: IPT1

66. inositolphosphotransferase (PI (1-16:1, 2-16:1) MIPC-D (C24)) (r_3413)
   mannosylinositol phosphorylceramide D (C24) + 1-phosphatidyl-1D-myo-inositol (1-16:1, 2-16:1) => inositol phosphomannosylinositol phosphoceramide D (C24) + diglyceride (1-16:1, 2-16:1)  (cytoplasm)
   Genes: IPT1

67. inositolphosphotransferase (PI (1-18:0, 2-16:1) MIPC-D (C24)) (r_3414)
   mannosylinositol phosphorylceramide D (C24) + 1-phosphatidyl-1D-myo-inositol (1-18:0, 2-16:1) => inositol phosphomannosylinositol phosphoceramide D (C24) + diglyceride (1-18:0, 2-16:1)  (cytoplasm)
   Genes: IPT1

68. inositolphosphotransferase (PI (1-18:1, 2-16:1) MIPC-D (C24)) (r_3415)
   mannosylinositol phosphorylceramide D (C24) + 1-phosphatidyl-1D-myo-inositol (1-18:1, 2-16:1) => inositol phosphomannosylinositol phosphoceramide D (C24) + diglyceride (1-18:1, 2-16:1)  (cytoplasm)
   Genes: IPT1

69. inositolphosphotransferase (PI (1-16:0, 2-18:1) MIPC-D (C24)) (r_3416)
   mannosylinositol phosphorylceramide D (C24) + 1-phosphatidyl-1D-myo-inositol (1-16:0, 2-18:1) => inositol phosphomannosylinositol phosphoceramide D (C24) + diglyceride (1-16:0, 2-18:1)  (cytoplasm)
   Genes: IPT1

70. inositolphosphotransferase (PI (1-16:1, 2-18:1) MIPC-D (C24)) (r_3417)
   mannosylinositol phosphorylceramide D (C24) + 1-phosphatidyl-1D-myo-inositol (1-16:1, 2-18:1) => inositol phosphomannosylinositol phosphoceramide D (C24) + diglyceride (1-16:1, 2-18:1)  (cytoplasm)
   Genes: IPT1

71. inositolphosphotransferase (PI (1-18:0, 2-18:1) MIPC-D (C24)) (r_3418)
   mannosylinositol phosphorylceramide D (C24) + 1-phosphatidyl-1D-myo-inositol (1-18:0, 2-18:1) => inositol phosphomannosylinositol phosphoceramide D (C24) + diglyceride (1-18:0, 2-18:1)  (cytoplasm)
   Genes: IPT1

72. inositolphosphotransferase (PI (1-18:1, 2-18:1) MIPC-D (C24)) (r_3419)
   mannosylinositol phosphorylceramide D (C24) + 1-phosphatidyl-1D-myo-inositol (1-18:1, 2-18:1) => inositol phosphomannosylinositol phosphoceramide D (C24) + diglyceride (1-18:1, 2-18:1)  (cytoplasm)
   Genes: IPT1

73. inositolphosphotransferase (PI (1-16:0, 2-16:1) MIPC-D (C26)) (r_3420)
   mannosylinositol phosphorylceramide D (C26) + 1-phosphatidyl-1D-myo-inositol (1-16:0, 2-16:1) => inositol phosphomannosylinositol phosphoceramide D (C26) + diglyceride (1-16:0, 2-16:1)  (cytoplasm)
   Genes: IPT1

74. inositolphosphotransferase (PI (1-16:1, 2-16:1) MIPC-D (C26)) (r_3421)
   mannosylinositol phosphorylceramide D (C26) + 1-phosphatidyl-1D-myo-inositol (1-16:1, 2-16:1) => inositol phosphomannosylinositol phosphoceramide D (C26) + diglyceride (1-16:1, 2-16:1)  (cytoplasm)
   Genes: IPT1

75. inositolphosphotransferase (PI (1-18:0, 2-16:1) MIPC-D (C26)) (r_3422)
   mannosylinositol phosphorylceramide D (C26) + 1-phosphatidyl-1D-myo-inositol (1-18:0, 2-16:1) => inositol phosphomannosylinositol phosphoceramide D (C26) + diglyceride (1-18:0, 2-16:1)  (cytoplasm)
   Genes: IPT1

76. inositolphosphotransferase (PI (1-18:1, 2-16:1) MIPC-D (C26)) (r_3423)
   mannosylinositol phosphorylceramide D (C26) + 1-phosphatidyl-1D-myo-inositol (1-18:1, 2-16:1) => inositol phosphomannosylinositol phosphoceramide D (C26) + diglyceride (1-18:1, 2-16:1)  (cytoplasm)
   Genes: IPT1

77. inositolphosphotransferase (PI (1-16:0, 2-18:1) MIPC-D (C26)) (r_3424)
   mannosylinositol phosphorylceramide D (C26) + 1-phosphatidyl-1D-myo-inositol (1-16:0, 2-18:1) => inositol phosphomannosylinositol phosphoceramide D (C26) + diglyceride (1-16:0, 2-18:1)  (cytoplasm)
   Genes: IPT1

78. inositolphosphotransferase (PI (1-16:1, 2-18:1) MIPC-D (C26)) (r_3425)
   mannosylinositol phosphorylceramide D (C26) + 1-phosphatidyl-1D-myo-inositol (1-16:1, 2-18:1) => inositol phosphomannosylinositol phosphoceramide D (C26) + diglyceride (1-16:1, 2-18:1)  (cytoplasm)
   Genes: IPT1

79. inositolphosphotransferase (PI (1-18:0, 2-18:1) MIPC-D (C26)) (r_3426)
   mannosylinositol phosphorylceramide D (C26) + 1-phosphatidyl-1D-myo-inositol (1-18:0, 2-18:1) => inositol phosphomannosylinositol phosphoceramide D (C26) + diglyceride (1-18:0, 2-18:1)  (cytoplasm)
   Genes: IPT1

80. inositolphosphotransferase (PI (1-18:1, 2-18:1) MIPC-D (C26)) (r_3427)
   mannosylinositol phosphorylceramide D (C26) + 1-phosphatidyl-1D-myo-inositol (1-18:1, 2-18:1) => inositol phosphomannosylinositol phosphoceramide D (C26) + diglyceride (1-18:1, 2-18:1)  (cytoplasm)
   Genes: IPT1

81. IPC synthase (PI (1-16:0, 2-18:1) ceramide-1 (C24)) (r_3432)
   ceramide-1 (C24) + 1-phosphatidyl-1D-myo-inositol (1-16:0, 2-18:1) => inositol-P-ceramide A (C24) + diglyceride (1-16:0, 2-18:1)  (cytoplasm)
   Genes: KEI1 and AUR1

82. IPC synthase (PI (1-16:1, 2-18:1) ceramide-1 (C24)) (r_3433)
   ceramide-1 (C24) + 1-phosphatidyl-1D-myo-inositol (1-16:1, 2-18:1) => inositol-P-ceramide A (C24) + diglyceride (1-16:1, 2-18:1)  (cytoplasm)
   Genes: KEI1 and AUR1

83. IPC synthase (PI (1-18:1, 2-18:1) ceramide-1 (C24)) (r_3435)
   ceramide-1 (C24) + 1-phosphatidyl-1D-myo-inositol (1-18:1, 2-18:1) => inositol-P-ceramide A (C24) + diglyceride (1-18:1, 2-18:1)  (cytoplasm)
   Genes: KEI1 and AUR1

84. IPC synthase (PI (1-18:1, 2-18:1) ceramide-1 (C26)) (r_3443)
   ceramide-1 (C26) + 1-phosphatidyl-1D-myo-inositol (1-18:1, 2-18:1) => inositol-P-ceramide A (C26) + diglyceride (1-18:1, 2-18:1)  (cytoplasm)
   Genes: KEI1 and AUR1

85. IPC synthase (PI (1-18:0, 2-16:1) ceramide-3 (C26)) (r_3486)
   ceramide-3 (C26) + 1-phosphatidyl-1D-myo-inositol (1-18:0, 2-16:1) => inositol-P-ceramide C (C26) + diglyceride (1-18:0, 2-16:1)  (cytoplasm)
   Genes: KEI1 and AUR1